A KEGG organism pathway
Organism: Chlamydia trachomatis C/TW-3 (Prokaryotes > Bacteria > Chlamydiota > Chlamydia)
Genes are placed on KEGG's reference pathway by orthology. The organism may not use every step.

Reactions
* Nicotinate D-ribonucleotide => Nicotinate D-ribonucleoside. Nicotinate D-ribonucleotide + H2O <=> Nicotinate D-ribonucleoside + Orthophosphate (R03346, EC 3.1.3.5). Catalysed by 5'/3'-nucleotidase: CTW3_01175.
* Nicotinamide D-ribonucleotide => Nicotinamide-beta-riboside. Nicotinamide D-ribonucleotide + H2O <=> Nicotinamide-beta-riboside + Orthophosphate (R02323, EC 3.1.3.5). Catalysed by 5'/3'-nucleotidase: CTW3_01175.

The pathway described above: Nicotinate and nicotinamide metabolism - Chlamydia trachomatis C/TW-3
KEGG pathway ctct00760
Class: Metabolism > Metabolism of cofactors and vitamins
